Propanoate metabolism - Francisella tularensis subsp. tularensis SCHU S4
KEGG pathway ftu00640
Organism: Francisella tularensis subsp. tularensis SCHU S4 (Prokaryotes > Bacteria > other Gammaproteobacteria > Francisella)
Derived from the reference map by orthology, which does not show that the pathway is active here.
Class: Metabolism > Carbohydrate metabolism

Reactions
- Propanoyl phosphate <=> Propanoyl-CoA. Propanoyl-CoA + Orthophosphate <=> Propanoyl phosphate + CoA (R00921, EC 2.3.1.8). Catalysed by phosphate acetyltransferase: pta (FTT_1754).
- Enzyme N6-(dihydrolipoyl)lysine => Enzyme N6-(lipoyl)lysine. Enzyme N6-(dihydrolipoyl)lysine + NAD+ <=> Enzyme N6-(lipoyl)lysine + NADH + H+ (R07618, EC 1.8.1.4). Catalysed by dihydrolipoyl dehydrogenase: lpd (FTT_1483c).
- Propanoate <=> Propanoyl phosphate. ATP + Propanoate <=> ADP + Propanoyl phosphate (R01353, EC 2.7.2.1). Catalysed by acetate kinase: tdcD (FTT_1753).
- Acetyl-CoA => Malonyl-CoA. ATP + Acetyl-CoA + HCO3- <=> ADP + Orthophosphate + Malonyl-CoA (R00742, EC 6.4.1.2). Catalysed by acetyl-CoA carboxylase, biotin carboxylase subunit: accC (FTT_0473); acetyl-CoA carboxylase carboxyl transferase subunit alpha: accA (FTT_1498c); acetyl-CoA carboxylase carboxyl transferase subunit beta: accD (FTT_0372c); acetyl-CoA carboxylase biotin carboxyl carrier protein: accB (FTT_0472).
- Succinate <=> Succinyl-CoA. ATP + Succinate + CoA <=> ADP + Orthophosphate + Succinyl-CoA (R00405, EC 6.2.1.5). Catalysed by succinyl-CoA synthetase alpha subunit: sucD (FTT_0503c); succinyl-CoA synthetase beta subunit: sucC (FTT_0504c).
